Phospholipid Biosynthesis CL(14:0/18:1(9Z)/19:0cycw7/14:0) (PW671915)

Organism: Alcaligenes faecalis subsp. faecalis NCIB 8687
Category: Metabolic
Propagated by homology from PW001049

Summary
Phospholipids are membrane components in E. coli. The major phospholipids of E. coli are phosphatidylethanolamine, phosphatidylglycerol, and cardiolipin. All phospholipids contain sn-glycerol-3-phosphate esterified with fatty acids at the sn-1 and sn-2 positions. The reaction starts from a glycerone phosphate (dihydroxyacetone phosphate) produced in glycolysis. The glycerone phosphate is transformed into an sn-glycerol 3-phosphate (glycerol 3 phosphate) by NADPH-driven glycerol-3-phosphate dehydrogenase. sn-Glycerol 3-phosphate is transformed to a 1-acyl-sn-glycerol 3-phosphate (lysophosphatidic acid). This can be achieved by an sn-glycerol-3-phosphate acyltransferase that interacts either with a long-chain acyl-CoA or with an acyl-[acp]. The 1-acyl-sn-glycerol 3-phosphate is transformed into a 1,2-diacyl-sn-glycerol 3-phosphate (phosphatidic acid) through a 1-acylglycerol-3-phosphate O-acyltransferase. This compound is then converted into a CPD-diacylglycerol through a CTP phosphatidate cytididyltransferase. CPD-diacylglycerol can be transformed either into an L-1-phosphatidylserine or an L-1-phosphatidylglycerol-phosphate through a phosphatidylserine synthase or a phosphatidylglycerophosphate synthase, respectively. The L-1-phosphatidylserine transforms into L-1-phosphatidylethanolamine through a phosphatidylserine decarboxylase. On the other hand, L-1-phosphatidylglycerol-phosphate gets transformed into an L-1-phosphatidyl-glycerol through a phosphatidylglycerophosphatase. These 2 products combine to produce a cardiolipin and an ethanolamine. The L-1 phosphatidyl-glycerol can also interact with cardiolipin synthase resulting in a glycerol and a cardiolipin.

Metabolites
acyl-[acp] ; a holo-[acyl-carrier protein]; Carbon dioxide; CDP-DG(14:0/18:1(9Z)); CDP-DG(19:0cycw7/14:0); CL(14:0/18:1(9Z)/19:0cycw7/14:0); Coenzyme A; Cytidine monophosphate; Cytidine triphosphate; Dihydroxyacetone phosphate; Ethanolamine; Glycerol; Glycerol 3-phosphate; Hydrogen Ion; L-Serine; LysoPA(14:0/0:0); NADP; NADPH; Oleoyl-CoA; PA(14:0/18:1(9Z)); PE(14:0/18:1(9Z)); PG(14:0/18:1(9Z)); PG(19:0cycw7/14:0); PGP(19:0cycw7/14:0); Phosphate; PS(14:0/18:1(9Z)); Pyrophosphate; Tetradecanoyl-CoA ; Water